Membrane Lipid Metabolism in Agathobacter rectalis ATCC 33656
Subsystem of Eubacterium rectale ATCC 33656 (cgj-tang/MAMBO_MCMC_run), a genome-scale metabolic model of Agathobacter rectalis ATCC 33656. It holds 11 reactions and 4 genes.
The model file names no subsystems; reactions are grouped by the subsystem or pathway that their identifiers have in BiGG, VMH, KEGG or MetaCyc, so a group may be only a fragment of its pathway.

1. acetyl-CoA C-acetyltransferase (ACACT1r), EC 2.3.1.9
   2 Acetyl-CoA <-> Acetoacetyl-CoA + Coenzyme A  (cytosol)
   Genes: 515619.16.peg.667 [g19] or 515619.16.peg.667 [g19]

2. 3-hydroxyacyl-CoA dehydrogenase (acetoacetyl-CoA) (HACD1), EC 1.1.1.35
   Acetoacetyl-CoA + proton + Nicotinamide adenine dinucleotide - reduced <-> (S)-3-hydroxybutanoyl-CoA(4-) + Nicotinamide adenine dinucleotide  (cytosol)

3. acetyl-CoA C-acyltransferase (butanoyl-CoA) (r) (ACACT2r), EC 2.3.1.16
   Acetyl-CoA + Butanoyl-CoA <-> 3-Oxohexanoyl-CoA + Coenzyme A  (cytosol)
   Genes: 515619.16.peg.667 [g19] or 515619.16.peg.667 [g19]

4. acetyl-CoA C-acyltransferase (hexanoyl-CoA) (r) (ACACT3r), EC 2.3.1.16
   Acetyl-CoA + Hexanoyl-CoA (n-C6:0CoA) <-> 3-Oxooctanoyl-CoA + Coenzyme A  (cytosol)
   Genes: 515619.16.peg.667 [g19]

5. acetyl-CoA C-acyltransferase (octanoyl-CoA) (r) (ACACT4r), EC 2.3.1.16
   Acetyl-CoA + Octanoyl-CoA (n-C8:0CoA) <-> 3-Oxodecanoyl-CoA + Coenzyme A  (cytosol)
   Genes: 515619.16.peg.667 [g19]

6. acetyl-CoA C-acyltransferase (decanoyl-CoA) (r) (ACACT5r), EC 2.3.1.16
   Acetyl-CoA + Decanoyl-CoA (n-C10:0CoA) <-> 3-Oxododecanoyl-CoA + Coenzyme A  (cytosol)
   Genes: 515619.16.peg.667 [g19]

7. acetyl-CoA C-acyltransferase (dodecanoyl-CoA) (r) (ACACT6r), EC 2.3.1.16
   Acetyl-CoA + Dodecanoyl-CoA (n-C12:0CoA) <-> 3-Oxotetradecanoyl-CoA + Coenzyme A  (cytosol)
   Genes: 515619.16.peg.667 [g19]

8. acetyl-CoA C-acyltransferase (tetradecanoyl-CoA) (r) (ACACT7r), EC 2.3.1.16
   Acetyl-CoA + Tetradecanoyl-CoA (n-C14:0CoA) <-> 3-oxopalmitoyl-CoA(4-) + Coenzyme A  (cytosol)
   Genes: 515619.16.peg.667 [g19]

9. Acetyl-CoA ACP transacylase (ACOATA), EC 2.3.1.38
   acyl carrier protein + Acetyl-CoA <-> Acetyl-ACP + Coenzyme A  (cytosol)
   Genes: 515619.16.peg.2861 [g12] and 515619.16.peg.2864 [g13]

10. beta-ketoacyl-ACP synthase (KAS14), EC 2.3.1.41
   Acetyl-ACP + proton + Malonyl-[acyl-carrier protein] -> acyl carrier protein + Acetoacetyl-ACP + carbon dioxide  (cytosol)
   Genes: 515619.16.peg.2861 [g12] and 515619.16.peg.2864 [g13]

11. Malonyl-CoA-ACP transacylase (MCOATA), EC 2.3.1.85
   acyl carrier protein + Malonyl-CoA <-> Coenzyme A + Malonyl-[acyl-carrier protein]  (cytosol)
   Genes: 515619.16.peg.2866 [g3]